One subsystem of HOT1A3_2OrMore_nogap_model_SEED_model (wosnat/HOT1A3-model), a genome-scale metabolic model of an organism or community that the file does not name: 7 reactions and 5 genes.
The model file names no subsystems; reactions are grouped by the subsystem or pathway that their identifiers have in BiGG, VMH, KEGG or MetaCyc, so a group may be only a fragment of its pathway.

- ATP + BIOT => PPi + Biotinyl-5-AMP in the cytosol_0. Biotin:CoA ligase (AMP-forming) (EC 6.2.1.11, 6.3.4.10, 6.3.4.11), encoded by ACZ81_RS16965.
- Biotinyl-5-AMP + Apo-[carboxylase] <=> AMP + H+ + Holo-[carboxylase] in the cytosol_0. Biotinyl-5'-AMP:apo-[carboxylase] ligase (AMP-forming) (EC 6.3.4.10, 6.3.4.11, 6.3.4.15), encoded by ACZ81_RS16965.
- L-Alanine + H+ + Pimeloyl-CoA => CoA + CO2 + 8-Amino-7-oxononanoate in the cytosol_0. 6 Carboxyhexanoyl CoA L alanine C carboxyhexanoyltransferase decarboxylating (EC 2.3.1.47), encoded by ACZ81_RS06670.
- S-Adenosyl-L-methionine + 8-Amino-7-oxononanoate <=> 7-8-Diaminononanoate + S-Adenosyl-4-methylthio-2-oxobutanoate in the cytosol_0. S-Adenosyl-L-methionine:8-amino-7-oxononanoate aminotransferase (EC 2.6.1.62), encoded by ACZ81_RS06660.
- ATP + CO2 + 7-8-Diaminononanoate => ADP + Phosphate + 3 H+ + Dethiobiotin in the cytosol_0. 7,8-Diaminononanoate:carbon-dioxide cyclo-ligase (EC 6.3.3.3), encoded by ACZ81_RS06680.
- H2O + O-[S-(6-methoxycarbonylhexanoyl)pantetheine-4'-phosphoryl]-L-serine(1-) residue <=> Methanol + 7-Hydroxy-7-oxoheptanoyl-[acyl-carrier protein] in the cytosol_0. pimelyl acyl carrier protein methyl ester hydrolase (EC 3.1.1.85), encoded by ACZ81_RS19470.
- L-Alanine + H+ + 7-Hydroxy-7-oxoheptanoyl-[acyl-carrier protein] => CO2 + 8-Amino-7-oxononanoate + ACP in the cytosol_0. RXN-11484 (EC 2.3.1.47), encoded by ACZ81_RS06670.

Subsystem: Biotin metabolism